One subsystem of iAL1080 - Vreelandella boliviensis LC1 genome-scale metabolic model (liandut/iAL1080_ModelQCer), a genome-scale metabolic model of Vreelandella boliviensis LC1: 5 reactions and 4 genes.
The model file names no subsystems; reactions are grouped by the subsystem or pathway that their identifiers have in BiGG, VMH, KEGG or MetaCyc, so a group may be only a fragment of its pathway.

reaction | equation | compartment | EC | gene rule | PMID
CD6P | CTP + D-Fructose 6-phosphate → CDP + D-Fructose 1,6-bisphosphate + H+ | cytosol | 2.7.1.90 | EHJ91606_1 | -
D Fructose 1 phosphate D glyceraldehyde 3 phosphate lyase | D-Fructose 1-phosphate ⇌ Dihydroxyacetone phosphate + D-Glyceraldehyde | cytosol | 4.1.2.13 | EHJ94201_1 | -
ID6P | D-Fructose 6-phosphate + ITP → D-Fructose 1,6-bisphosphate + H+ + IDP | cytosol | 2.7.1.90 | EHJ91606_1 | -
Mannose 1 phosphate guanylyltransferase | GTP + H+ + D-Mannose 1-phosphate → GDP-D-mannose + Diphosphate | cytosol | 2.7.7.13 | EHJ92747_1 or EHJ93261_1 | -
UTP:D-fructose-6-phosphate 1-phosphotransferase EC:2.7.1.11 | D-Fructose 6-phosphate + UTP → D-Fructose 1,6-bisphosphate + H+ + UDP | cytosol | 2.7.1.90 | EHJ91606_1 | -

Subsystem: Fructose and mannose metabolism